One subsystem of 1262878.0 (lanl/friendlyNets), a genome-scale metabolic model of Eubacterium sp. CAG:115: 9 reactions and 8 genes.
The model file names no subsystems; reactions are grouped by the subsystem or pathway that their identifiers have in BiGG, VMH, KEGG or MetaCyc, so a group may be only a fragment of its pathway.

1. ATP:2-dehydro-3-deoxy-D-gluconate 6-phosphotransferase, EC 2.7.1.178, 2.7.1.45
   2-keto-3-deoxygluconate + ATP → ADP + H+ + 2-Keto-3-deoxy-6-phosphogluconate  (cytosol)
   Genes: CCY72855.1

2. 2-dehydro-3-deoxy-D-gluconate-6-phosphate D-glyceraldehyde-3-phosphate-lyase, EC 4.1.2.-, 4.1.2.14
   2-Keto-3-deoxy-6-phosphogluconate ⇌ Pyruvate + Glyceraldehyde3-phosphate  (cytosol)
   Genes: CCY74526.1

3. Sedoheptulose-7-phosphate:D-glyceraldehyde-3-phosphate glycolaldehyde transferase, EC 2.2.1.1
   Sedoheptulose7-phosphate + Glyceraldehyde3-phosphate ⇌ ribose-5-phosphate + D-Xylulose5-phosphate  (cytosol)
   Genes: CCY74876.1 or CCY74878.1

4. D-ribose-5-phosphate aldose-ketose-isomerase, EC 5.3.1.6
   ribose-5-phosphate ⇌ D-Ribulose5-phosphate  (cytosol)
   Genes: CCY73511.1

5. D-Ribulose-5-phosphate 3-epimerase, EC 5.1.3.1
   D-Ribulose5-phosphate ⇌ D-Xylulose5-phosphate  (cytosol)
   Genes: CCY73150.1

6. ATP:D-ribose-5-phosphate diphosphotransferase, EC 2.7.6.1
   ATP + ribose-5-phosphate ⇌ AMP + H+ + PRPP  (cytosol)
   Genes: CCY73993.1

7. D-Ribose 1,5-phosphomutase, EC 5.4.2.2, 5.4.2.7
   Ribose 1-phosphate ⇌ ribose-5-phosphate  (cytosol)
   Genes: CCY73929.1

8. 2-Deoxy-D-ribose 1-phosphate 1,5-phosphomutase, EC 5.4.2.7
   deoxyribose-1-phosphate ⇌ deoxyribose-5-phosphate  (cytosol)
   Genes: CCY73929.1

9. sedoheptulose-7-phosphate:D-glyceraldehyde-3-phosphate glyceronetransferase, EC 2.2.1.2
   D-fructose-6-phosphate + D-Erythrose4-phosphate → Glyceraldehyde3-phosphate + Sedoheptulose7-phosphate  (cytosol)

Subsystem: Pentose phosphate pathway